Lactobacillus delbrueckii subsp. bulgaricus PB2003/044-T3-4 (Tjmoutinho/Lactobacillus): genome-scale metabolic model of Lactobacillus delbrueckii subsp. bulgaricus
File 784613.4.xml in the GitHub repository Tjmoutinho/Lactobacillus.

The model has 976 reactions, 1062 metabolites and 460 genes. Metabolites by compartment: cytosol 970, extracellular 92.
The model file names no subsystems; reactions are grouped by the subsystem or pathway that their identifiers have in BiGG, VMH, KEGG or MetaCyc, so a group may be only a fragment of its pathway.

Subsystems (reactions, genes):
- Reactions with no subsystem: 266, 184
- Transport: 93, 71
- Exchange and demand reactions: 93, 0
- Purine metabolism: 48, 34
- Pyrimidine metabolism: 39, 34
- Glycolysis / Gluconeogenesis: 19, 24
- Fatty acid biosynthesis: 18, 4
- Galactose metabolism: 16, 17
- Glycine, serine and threonine metabolism: 16, 18
- Porphyrin and chlorophyll metabolism: 16, 2
- Arginine and proline metabolism: 15, 10
- Cysteine and methionine metabolism: 13, 11
- Amino sugar and nucleotide sugar metabolism: 12, 11
- Pentose phosphate pathway: 11, 11
- Starch and sucrose metabolism: 10, 12
- Pantothenate and CoA biosynthesis: 10, 5
- Alanine, aspartate and glutamate metabolism: 10, 9
- Nicotinate and nicotinamide metabolism: 10, 8
- One carbon pool by folate: 10, 6
- Glycerophospholipid metabolism: 9, 10
- Terpenoid backbone biosynthesis: 9, 9
- Riboflavin metabolism: 8, 5
- Pyruvate metabolism: 8, 12
- Peptidoglycan biosynthesis: 7, 5
- Lysine biosynthesis: 7, 4
- Vitamin B6 metabolism: 7, 5
- Fructose and mannose metabolism: 7, 8
- Pentose and glucuronate interconversions: 7, 7
- Naphthalene degradation: 7, 5
- Streptomycin biosynthesis: 6, 7
- Propanoate metabolism: 6, 6
- Primary bile acid biosynthesis: 6, 3
- Fatty acid elongation: 6, 1
- Anthocyanin biosynthesis: 6, 1
- Ubiquinone and other terpenoid-quinone biosynthesis: 6, 0
- Tryptophan metabolism: 5, 2
- Phenylalanine, tyrosine and tryptophan biosynthesis: 5, 6
- Histidine metabolism: 5, 5
- Glyoxylate and dicarboxylate metabolism: 5, 5
- Folate biosynthesis: 4, 2
- Atrazine degradation: 4, 3
- Retinol metabolism: 4, 5
- Valine, leucine and isoleucine degradation: 4, 2
- Tyrosine metabolism: 4, 7
- Sphingolipid metabolism: 3, 2
- Geraniol degradation: 3, 1
- Chloroalkane and chloroalkene degradation: 3, 5
- Drug metabolism - cytochrome P450: 3, 4
- Glutathione metabolism: 3, 3
- Thiamine metabolism: 3, 3
- Benzoate degradation: 3, 3
- D-Glutamine and D-glutamate metabolism: 3, 3
- Limonene and pinene degradation: 2, 1
- Methane metabolism: 2, 5
- beta-Alanine metabolism: 2, 2
- Ascorbate and aldarate metabolism: 2, 2
- Taurine and hypotaurine metabolism: 2, 2
- Phenylalanine metabolism: 2, 3
- Fatty Acid Degradation: 2, 5
- Steroid biosynthesis: 2, 1
- Carbon fixation in photosynthetic organisms: 2, 2
- Ether lipid metabolism: 2, 1
- Polycyclic aromatic hydrocarbon degradation: 2, 1
- Lysine degradation: 2, 1
- D-Alanine metabolism: 2, 2
- Carotenoid biosynthesis: 2, 3
- Glycerolipid metabolism: 2, 5
- Glycosphingolipid biosynthesis - ganglio series: 2, 2
- Drug metabolism - other enzymes: 2, 2
- glycine betaine biosynthesis IV (from glycine): 2, 0
- S-adenosyl-L-methionine cycle I: 1, 1
- homospermidine biosynthesis: 1, 1
- (aminomethyl)phosphonate degradation: 1, 1
- Tropane, piperidine and pyridine alkaloid biosynthesis: 1, 1
- Phosphonate and phosphinate metabolism: 1, 1
- pyruvate fermentation to opines: 1, 1
- poly(ribitol phosphate) wall teichoic acid biosynthesis I (B. subtilis): 1, 1
- fructan biosynthesis: 1, 1
- glycerol degradation I: 1, 2
- citrate lyase activation: 1, 1
- Inositol phosphate metabolism: 1, 1
- Clavulanic acid biosynthesis: 1, 1
- Synthesis and degradation of ketone bodies: 1, 1
- succinoglycan biosynthesis: 1, 2
- Butanoate metabolism: 1, 1
- rubber biosynthesis: 1, 1
- Nitrogen metabolism: 1, 1
- sophoraflavanone G biosynthesis: 1, 1
- heterolactic fermentation: 1, 1
- ATP biosynthesis: 1, 5
- Citrate cycle (TCA cycle): 1, 1
- Lipopolysaccharide biosynthesis: 1, 1
- superpathway of methylglyoxal degradation: 1, 4
- dibenzothiophene desulfurization: 1, 1
- lactose degradation II: 1, 1
- Cyanoamino acid metabolism: 1, 1
- Metabolism of xenobiotics by cytochrome P450: 1, 4
- L-methionine salvage from L-homocysteine: 1, 1
- vicianin bioactivation: 1, 1
- L-lysine biosynthesis V: 1, 1
- C5-Branched dibasic acid metabolism: 1, 1
- sedoheptulose bisphosphate bypass: 1, 4
- pentose phosphate pathway (oxidative branch) I: 1, 1
- 2'-deoxymugineic acid phytosiderophore biosynthesis: 1, 1
- superpathway of pentose and pentitol degradation: 1, 1
- L-isoleucine degradation I: 1, 0
- superpathway of chorismate metabolism: 1, 0
- L-leucine degradation I: 1, 0
- enterobacterial common antigen biosynthesis: 1, 0

Biomass reaction GramPositiveBiomass auto biomass: 41.2914 ATP + 0.00793966 NAD + 0.00793966 NADP + 0.00793966 CoA + 0.00793966 FAD + 0.00793966 Pyridoxal phosphate + 0.00793966 S-Adenosyl-L-methionine + 0.261005 L-Glutamate + 0.00793966 Heme + 0.00793966 Mn2+ + 0.409331 Glycine + 0.00793966 Zn2+ + 0.267561 L-Alanine + 0.0424026 GTP + 0.323695 L-Lysine + 0.148326 L-Aspartate + 0.00793966 GSH + 0.00793966 Sulfate + 0.193398 L-Arginine + 0.0261242 CTP + 0.261005 L-Glutamine + 0.216753 L-Serine + 0.00793966 TPP + 0.00793966 Cu2+ + 0.113498 L-Methionine + 0.0282247 UTP + 0.00793966 Ca2+ + 0.0544956 L-Tryptophan + 0.176189 L-Phenylalanine + 41.257 H+ + 0.11104 L-Tyrosine + 0.056954 L-Cysteine + 0.00793966 Tetrahydrofolate + 0.00793966 Cl- + 0.34746 L-Leucine + 0.0134501 dATP + 0.00793966 Putrescine + 0.0819482 L-Histidine + 0.161028 L-Proline + 0.148326 L-Asparagine + 0.00793966 Co2+ + 0.307716 L-Valine + 0.186842 L-Threonine + 0.00793966 Calomide + 0.00793966 10-Formyltetrahydrofolate + 0.00793966 K+ + 0.00793966 Riboflavin + 0.0134233 dGTP + 0.00793966 Mg + 0.00793966 Spermidine + 0.270429 L-Isoleucine + 0.00793966 5-Methyltetrahydrofolate + 0.0134233 dCTP + 0.0134501 TTP + 0.00793966 Siroheme + 0.00180606 Bactoprenyl diphosphate + 0.00793966 Fe2+ + 0.00793966 fe3 + 0.00180606 tcam + 0.00793966 ACP + 0.00793966 2-Demethylmenaquinone 8 + 0.00793966 Menaquinone 8 + 0.00858713 phosphatidylethanolamine dioctadecanoyl + 0.00858713 Phosphatidylglycerol dioctadecanoyl + 0.00793966 Ubiquinone-8 + 0.00180606 Peptidoglycan polymer (n subunits) + 0.00180606 glycerol teichoic acid (n=45), linked, unsubstituted + 0.00180606 glycerol teichoic acid (n=45), linked, D-ala substituted + 0.00180606 glycerol teichoic acid (n=45), linked, glucose substituted + 0.00858713 Diisoheptadecanoylphosphatidylethanolamine + 0.00858713 Dianteisoheptadecanoylphosphatidylethanolamine + 0.00858713 Diisoheptadecanoylphosphatidylglycerol + 0.00858713 Dianteisoheptadecanoylphosphatidylglycerol + 0.00180606 Stearoyllipoteichoic acid (n=24), linked, unsubstituted + 0.00180606 Isoheptadecanoyllipoteichoic acid (n=24), linked, unsubstituted + 0.00180606 Anteisoheptadecanoyllipoteichoic acid (n=24), linked, unsubstituted + 0.00180606 Stearoyllipoteichoic acid (n=24), linked, glucose substituted + 0.00180606 Isoheptadecanoyllipoteichoic acid (n=24), linked, glucose substituted + 0.00180606 Anteisoheptadecanoyllipoteichoic acid (n=24), linked, glucose substituted + 0.00180606 Stearoyllipoteichoic acid (n=24), linked, N-acetyl-D-glucosamine + 0.00180606 Isoheptadecanoyllipoteichoic acid (n=24), linked, N-acetyl-D-glucosamine + 0.00180606 Anteisoheptadecanoyllipoteichoic acid (n=24), linked, N-acetyl-D-glucosamine + 0.00180606 Stearoyllipoteichoic acid (n=24), linked, D-alanine substituted + 0.00180606 Isoheptadecanoyllipoteichoic acid (n=24), linked, D-alanine substituted + 0.00180606 Anteisoheptadecanoyllipoteichoic acid (n=24), linked, D-alanine substituted + 0.00858713 Stearoylcardiolipin (B. subtilis) + 0.00858713 Isoheptadecanoylcardiolipin (B. subtilis) + 0.00858713 Anteisoheptadecanoylcardiolipin (B. subtilis) + Protein biosynthesis + DNA replication + RNA transcription => 45.354 H2O + 41.257 ADP + 41.2491 Phosphate + 0.184893 PPi + 0.00793966 Dimethylbenzimidazole + 0.00793966 Cobinamide + Biomass + 0.00793966 apo-ACP + 0.00722423 Peptidoglycan polymer (n-1 subunits)